A KEGG organism pathway
Organism: Xanthomonas citri pv. citri MN12 (Prokaryotes > Bacteria > other Gammaproteobacteria > Xanthomonas)
Genes are placed on KEGG's reference pathway by orthology. The organism may not use every step.

Reactions:
  Urea => Urea-1-carboxylate. ATP + Urea + HCO3- <=> ADP + Orthophosphate + Urea-1-carboxylate (R00774, EC 6.3.4.6). Catalysed by urea/guanidine carboxylase: J164_04459.
  Urea-1-carboxylate => CO2. Urea-1-carboxylate + H2O <=> 2 CO2 + 2 Ammonia (R00005, EC 3.5.1.54). Catalysed by allophanate hydrolase: J164_04460.
  ATP + Guanidine + HCO3- <=> ADP + Orthophosphate + Carboxyguanidine (R13626, EC 6.3.4.26). Catalysed by urea/guanidine carboxylase: J164_04459.

This pathway is Atrazine degradation - Xanthomonas citri pv. citri MN12.
KEGG pathway xcm00791
Class: Metabolism > Xenobiotics biodegradation and metabolism
